A KEGG organism pathway
Organism: Sinomonas cyclohexanicum (Prokaryotes > Bacteria > Actinomycetota > Sinomonas) (part 6 of 8)
Projected from a reference pathway through KEGG orthologs, so not all of it need apply to this organism.

## Further reactions
  Pyruvate <=> Mercaptopyruvate. Mercaptopyruvate + Thioredoxin <=> Hydrogen sulfide + Pyruvate + Thioredoxin disulfide (R03105, EC 2.8.1.2). Catalysed by thiosulfate/3-mercaptopyruvate sulfurtransferase: SCMU_18920, SCMU_25530.
  Pyruvate <=> Acetate. Pyruvate + Ubiquinone + H2O <=> Acetate + Ubiquinol + CO2 (R03145, EC 1.2.5.1). Catalysed by pyruvate dehydrogenase (quinone): SCMU_07170, poxB (SCMU_07520).
  3-Sulfinylpyruvate <=> 3-Sulfino-L-alanine. 3-Sulfino-L-alanine + 2-Oxoglutarate <=> 3-Sulfinylpyruvate + L-Glutamate (R02619, EC 2.6.1.1). Catalysed by aspartate aminotransferase: SCMU_30320.
  L-Cysteine + [Enzyme]-cysteine <=> [Enzyme]-S-sulfanylcysteine. [Enzyme]-cysteine + L-Cysteine <=> [Enzyme]-S-sulfanylcysteine + L-Alanine (R07460, EC 2.8.1.7). Catalysed by cysteine desulfurase: SCMU_24460, SCMU_26550.
  3-Sulfino-L-alanine <=> Hypotaurine. 3-Sulfino-L-alanine <=> Hypotaurine + CO2 (R02466, EC 4.1.1.15). Catalysed by glutamate decarboxylase: gadB.
  Taurine <=> L-Cysteate. L-Cysteate <=> Taurine + CO2 (R01682, EC 4.1.1.15). Catalysed by glutamate decarboxylase: gadB.
  Mercaptopyruvate <=> L-Cysteine. L-Cysteine + 2-Oxoglutarate <=> Mercaptopyruvate + Glutamate (R00896, EC 2.6.1.1). Catalysed by aspartate aminotransferase: SCMU_30320.
  Phosphoenolpyruvate <=> Pyruvate. Nucleoside triphosphate + Pyruvate <=> NDP + Phosphoenolpyruvate (R02320, EC 2.7.1.40). Catalysed by pyruvate kinase: SCMU_19220.
  Oxaloacetate <=> L-Aspartate. L-Aspartate + H2O + Oxygen <=> Oxaloacetate + Ammonia + Hydrogen peroxide (R00357, EC 1.4.3.16). Catalysed by L-aspartate oxidase: SCMU_24480.
  2-Oxoglutarate <=> Succinyl-CoA. 2-Oxoglutarate + CoA + NAD+ <=> Succinyl-CoA + CO2 + NADH + H+ (R08549, EC 1.2.1.105). Catalysed by dihydrolipoyl dehydrogenase: pdhD; multifunctional 2-oxoglutarate metabolism enzyme: kgd.
  D-Glutamate <=> D-Glutamine. D-Glutamine + H2O <=> D-Glutamate + Ammonia (R01579, EC 3.5.1.2). Catalysed by glutaminase: glsA; phosphoribosylformylglycinamidine synthase subunit PurQ / glutaminase: purQ.
  Succinate semialdehyde <=> 2,4-Dihydroxyhept-2-enedioate. Succinate semialdehyde + Pyruvate <=> 2,4-Dihydroxyhept-2-enedioate (R01647, EC 4.1.2.52). Catalysed by 4-hydroxy-2-oxoheptanedioate aldolase: SCMU_11010, hpcH (SCMU_24650), hpaI (SCMU_38780), SCMU_40060.
  2-Hydroxy-2,4-pentadienoate <=> 2-Hydroxy-6-oxonona-2,4-diene-1,9-dioate. 2-Hydroxy-2,4-pentadienoate + Succinate <=> 2-Hydroxy-6-oxonona-2,4-diene-1,9-dioate + H2O (R02603, EC 3.7.1.14). Catalysed by 2-hydroxy-6-oxonona-2,4-dienedioate hydrolase: mhpC.
  2-Methylpropanoyl-CoA <=> 2-Methylprop-2-enoyl-CoA. 2-Methylpropanoyl-CoA + Acceptor <=> 2-Methylprop-2-enoyl-CoA + Reduced acceptor (R02661, EC 1.3.8.5). Catalysed by short-chain 2-methylacyl-CoA dehydrogenase: SCMU_15500.
  (S)-3-Hydroxyisobutyrate <=> (S)-Methylmalonate semialdehyde. (S)-3-Hydroxyisobutyrate + NAD+ <=> (S)-Methylmalonate semialdehyde + NADH + H+ (R05066, EC 1.1.1.31). Catalysed by 3-hydroxyisobutyrate dehydrogenase: mmsB (SCMU_10490), SCMU_34270, SCMU_34500.
  (S)-Methylmalonate semialdehyde <=> Propanoyl-CoA. (S)-Methylmalonate semialdehyde + CoA + NAD+ <=> Propanoyl-CoA + CO2 + NADH + H+ (R00935, EC 1.2.1.27). Catalysed by malonate-semialdehyde dehydrogenase (acetylating) / methylmalonate-semialdehyde dehydrogenase: mmsA, SCMU_34250.
  (S)-Methylmalonate semialdehyde <=> Methylmalonate. (S)-Methylmalonate semialdehyde + NAD+ + H2O <=> Methylmalonate + NADH + H+ (R03869, EC 1.2.1.3). Catalysed by aldehyde dehydrogenase (NAD+): SCMU_01780, SCMU_38980.
  (S)-Methylmalonate semialdehyde <=> L-3-Aminoisobutanoate. L-3-Aminoisobutanoate + 2-Oxoglutarate <=> (S)-Methylmalonate semialdehyde + L-Glutamate (R04188, EC 2.6.1.22). Catalysed by 4-aminobutyrate aminotransferase / (S)-3-amino-2-methylpropionate transaminase / 5-aminovalerate transaminase: SCMU_31250, gabT_1.
  2-Methylpropanoyl-CoA <=> [Dihydrolipoyllysine-residue (2-methylpropanoyl)transferase] S-(2-methylpropanoyl)dihydrolipoyllysine. 2-Methylpropanoyl-CoA + Enzyme N6-(dihydrolipoyl)lysine <=> CoA + [Dihydrolipoyllysine-residue (2-methylpropanoyl)transferase] S-(2-methylpropanoyl)dihydrolipoyllysine (R02662, EC 2.3.1.168). Catalysed by 2-oxoisovalerate dehydrogenase E2 component (dihydrolipoyl transacylase): pdhC, SCMU_22130, SCMU_31660, SCMU_38010.
  2-Phenylacetamide <=> Phenylacetic acid. 2-Phenylacetamide + H2O <=> Phenylacetic acid + Ammonia (R02540, EC 3.5.1.4). Catalysed by amidase: SCMU_02940, SCMU_22640.
  Benzene-1,2,4-triol <=> 2-Maleylacetate. Benzene-1,2,4-triol + Oxygen <=> 2-Maleylacetate (R03891, EC 1.13.11.37). Catalysed by hydroxyquinol 1,2-dioxygenase: SCMU_34860.
  Benzene-1,2,4-triol <=> 3-Hydroxy-cis,cis-muconate. Benzene-1,2,4-triol + Oxygen <=> 3-Hydroxy-cis,cis-muconate (R04061, EC 1.13.11.37). Catalysed by hydroxyquinol 1,2-dioxygenase: SCMU_34860.
  Maleylpyruvate <=> 3-Fumarylpyruvate (R03868, EC 5.2.1.4). Catalysed by maleylpyruvate isomerase: SCMU_16750.
  3-Fumarylpyruvate <=> Fumarate + Pyruvate. 3-Fumarylpyruvate + H2O <=> Fumarate + Pyruvate (R01085, EC 3.7.1.5). Catalysed by acylpyruvate hydrolase: SCMU_01990.
  L-Phenylalanine <=> 2-Phenylacetamide. L-Phenylalanine + Oxygen <=> 2-Phenylacetamide + CO2 (R00698, EC 1.11.1.21). Catalysed by catalase-peroxidase: katG (SCMU_31330).
  4-Hydroxyphenylacetate <=> 3,4-Dihydroxyphenylacetate. 4-Hydroxyphenylacetate + Oxygen + NADH + H+ <=> 3,4-Dihydroxyphenylacetate + NAD+ + H2O (R02698, EC 1.14.14.9). Catalysed by anthranilate 3-monooxygenase (FAD) / 4-hydroxyphenylacetate 3-monooxygenase: SCMU_01870.
  Isoquercitrin <=> Rutin. Rutin + H2O <=> Isoquercitrin + beta-L-Rhamnose (R13063, EC 3.2.1.40). Catalysed by alpha-L-rhamnosidase: SCMU_32740.
  Ferulate <=> Feruloyl-CoA. Ferulate + CoA + ATP <=> Feruloyl-CoA + Products of ATP breakdown (R05744, EC 6.2.1.34). Catalysed by trans-feruloyl-CoA synthase: SCMU_05100, SCMU_25860.
  4-Coumaryl alcohol <=> p-Hydroxyphenyl lignin (R04007, EC 1.11.1.21). Catalysed by catalase-peroxidase: katG.
  Coniferyl alcohol <=> Guaiacyl lignin (R02596, EC 1.11.1.21). Catalysed by catalase-peroxidase: katG.
  Sinapyl alcohol <=> Syringyl lignin (R03919, EC 1.11.1.21). Catalysed by catalase-peroxidase: katG.
  Itaconate <=> Itaconyl-CoA. ATP + Itaconate + CoA <=> ADP + Orthophosphate + Itaconyl-CoA (R02404, EC 6.2.1.5). Catalysed by succinyl-CoA synthetase alpha subunit: sucD; succinyl-CoA synthetase beta subunit: sucC.
  2-Deoxy-5-keto-D-gluconic acid 6-phosphate <=> 2-Deoxy-5-keto-D-gluconic acid. 2-Deoxy-5-keto-D-gluconic acid + ATP <=> 2-Deoxy-5-keto-D-gluconic acid 6-phosphate + ADP (R05661, EC 2.7.1.92). Catalysed by 5-dehydro-2-deoxygluconokinase: SCMU_09330.
  D-Fructose 6-phosphate <=> D-Fructose 1,6-bisphosphate. Diphosphate + D-Fructose 6-phosphate <=> Orthophosphate + D-Fructose 1,6-bisphosphate (R00764, EC 2.7.1.90). Catalysed by ATP-dependent phosphofructokinase / diphosphate-dependent phosphofructokinase: pfkA_1, pfkA_2.
  GTP <=> Guanosine 3'-diphosphate 5'-triphosphate. ATP + GTP <=> AMP + Guanosine 3'-diphosphate 5'-triphosphate (R00429, EC 2.7.6.5). Catalysed by GTP diphosphokinase / guanosine-3',5'-bis(diphosphate) 3'-diphosphatase: relA (SCMU_22000).
  Guanosine 3'-diphosphate 5'-triphosphate <=> Guanosine 3',5'-bis(diphosphate). Guanosine 3'-diphosphate 5'-triphosphate + H2O <=> Guanosine 3',5'-bis(diphosphate) + Orthophosphate (R03409, EC 3.6.1.11, 3.6.1.40). Catalysed by exopolyphosphatase / guanosine-5'-triphosphate,3'-diphosphate pyrophosphatase: SCMU_12220, SCMU_32990.
  Guanosine 3',5'-bis(diphosphate) <=> GDP. Guanosine 3',5'-bis(diphosphate) + H2O <=> GDP + Diphosphate (R00336, EC 3.1.7.2). Catalysed by GTP diphosphokinase / guanosine-3',5'-bis(diphosphate) 3'-diphosphatase: relA.
  GDP <=> GTP. GTP + Pyruvate <=> GDP + Phosphoenolpyruvate (R00430, EC 2.7.1.40). Catalysed by pyruvate kinase: SCMU_19220.
  GTP <=> 3',5'-Cyclic GMP. GTP <=> 3',5'-Cyclic GMP + Diphosphate (R00434, EC 4.6.1.1). Catalysed by adenylate cyclase: SCMU_13560.
  Guanosine <=> Guanine. Guanosine + H2O <=> Guanine + D-Ribose (R01677, EC 3.2.2.1). Catalysed by purine nucleosidase: SCMU_18750.
  Guanine <=> GMP. GMP + Diphosphate <=> Guanine + 5-Phospho-alpha-D-ribose 1-diphosphate (R01229, EC 2.4.2.8). Catalysed by hypoxanthine phosphoribosyltransferase: SCMU_03080.
  Xanthosine <=> Xanthine. Xanthosine + H2O <=> Xanthine + D-Ribose (R02143, EC 3.2.2.1). Catalysed by purine nucleosidase: SCMU_18750.
  Xanthine <=> Xanthosine 5'-phosphate. Xanthosine 5'-phosphate + Diphosphate <=> Xanthine + 5-Phospho-alpha-D-ribose 1-diphosphate (R02142, EC 2.4.2.8). Catalysed by hypoxanthine phosphoribosyltransferase: SCMU_03080.
  Xanthosine 5'-phosphate <=> Xanthosine. Xanthosine 5'-phosphate + H2O <=> Xanthosine + Orthophosphate (R02719, EC 3.1.3.5). Catalysed by 5'-nucleotidase: SCMU_04530.
  Xanthosine <=> Xanthine. Xanthosine + Orthophosphate <=> Xanthine + alpha-D-Ribose 1-phosphate (R02297, EC 2.4.2.1). Catalysed by purine-nucleoside phosphorylase: SCMU_13340.
  dGTP <=> dGMP. dGTP + H2O <=> dGMP + Diphosphate (R01855, EC 3.6.1.-). Catalysed by XTP/dITP diphosphohydrolase: SCMU_24880.
  dGTP <=> Deoxyguanosine. dGTP + H2O <=> Deoxyguanosine + Triphosphate (R01856, EC 3.1.5.1). Catalysed by dGTPase: SCMU_15210.
  Deoxyguanosine <=> dGMP. dGMP + H2O <=> Deoxyguanosine + Orthophosphate (R01968, EC 3.1.3.5). Catalysed by 5'-nucleotidase: SCMU_04530.
  Deoxyguanosine <=> Guanine. Deoxyguanosine + Orthophosphate <=> Guanine + 2-Deoxy-D-ribose 1-phosphate (R01969, EC 2.4.2.1). Catalysed by purine-nucleoside phosphorylase: SCMU_13340.
  Dihydrofolate <=> Folate. Dihydrofolate + NAD+ <=> Folate + NADH + H+ (R02235, EC 1.5.1.3). Catalysed by dihydrofolate reductase: SCMU_30530.
  Folate <=> Tetrahydrofolate. Tetrahydrofolate + 2 NAD+ <=> Folate + 2 NADH + 2 H+ (R00937, EC 1.5.1.3). Catalysed by dihydrofolate reductase: SCMU_30530.
  Tetrahydrofolate <=> 10-Formyltetrahydrofolate. 10-Formyltetrahydrofolate + H2O <=> Formate + Tetrahydrofolate (R00944, EC 3.5.1.10). Catalysed by formyltetrahydrofolate deformylase: purU_1 (SCMU_09230), purU_2 (SCMU_10060), purU_3 (SCMU_11820).
  Folinic acid <=> 5,10-Methenyltetrahydrofolate. ATP + Folinic acid + H+ <=> ADP + Orthophosphate + 5,10-Methenyltetrahydrofolate (R02301, EC 6.3.3.2). Catalysed by 5-formyltetrahydrofolate cyclo-ligase: SCMU_28200.
  Tetrahydrofolate <=> 10-Formyltetrahydrofolate. L-Methionyl-tRNA + 10-Formyltetrahydrofolate <=> Tetrahydrofolate + N-Formylmethionyl-tRNA (R03940, EC 2.1.2.9). Catalysed by methionyl-tRNA formyltransferase: fmt (SCMU_18970).
  Tetrahydrofolate <=> 5,10-Methenyltetrahydrofolate. 5'-Phosphoribosylglycinamide + 5,10-Methenyltetrahydrofolate + H2O <=> 5'-Phosphoribosyl-N-formylglycinamide + Tetrahydrofolate (R04326, EC 2.1.2.2). Catalysed by phosphoribosylglycinamide formyltransferase 1: purN.
  Folate <=> Tetrahydrofolate. Tetrahydrofolate + 2 NADP+ <=> Folate + 2 NADPH + 2 H+ (R00940, EC 1.5.1.3). Catalysed by dihydrofolate reductase: SCMU_30530.
  Dihydrofolate <=> Folate. Dihydrofolate + NADP+ <=> Folate + NADPH + H+ (R02236, EC 1.5.1.3). Catalysed by dihydrofolate reductase: SCMU_30530.
  L-Methionine <=> Methanethiol. O-Acetyl-L-homoserine + Methanethiol <=> L-Methionine + Acetate (R00651, EC 2.5.1.49). Catalysed by O-acetylhomoserine (thiol)-lyase: metY (SCMU_05200), SCMU_15000.
  Thiosulfate <=> Sulfite. Thiosulfate + Cyanide ion <=> Sulfite + Thiocyanate (R01931, EC 2.8.1.1). Catalysed by thiosulfate/3-mercaptopyruvate sulfurtransferase: SCMU_18920, SCMU_25530.
  Adenylyl sulfate <=> P1,P4-Bis(5'-adenosyl)tetraphosphate. Adenylyl sulfate + ATP <=> Sulfate + P1,P4-Bis(5'-adenosyl)tetraphosphate (R01618, EC 2.7.7.53). Catalysed by ATP adenylyltransferase: SCMU_22330.
  Adenosine <=> Adenine. Adenosine + H2O <=> Adenine + D-Ribose (R01245, EC 3.2.2.1). Catalysed by purine nucleosidase: SCMU_18750.
  Adenosine <=> Adenine. Adenosine + Orthophosphate <=> Adenine + alpha-D-Ribose 1-phosphate (R01561, EC 2.4.2.1). Catalysed by purine-nucleoside phosphorylase: SCMU_13340; purine-nucleoside/S-methyl-5'-thioadenosine phosphorylase / adenosine deaminase: SCMU_17860.
  AMP <=> Adenine. AMP + Diphosphate <=> Adenine + 5-Phospho-alpha-D-ribose 1-diphosphate (R00190, EC 2.4.2.7). Catalysed by adenine phosphoribosyltransferase: apt (SCMU_16780).
  P1,P4-Bis(5'-adenosyl)tetraphosphate <=> ADP. ADP + ATP <=> Orthophosphate + P1,P4-Bis(5'-adenosyl)tetraphosphate (R00126, EC 2.7.7.53). Catalysed by ATP adenylyltransferase: SCMU_22330.
  ATP <=> 3',5'-Cyclic AMP. ATP <=> 3',5'-Cyclic AMP + Diphosphate (R00089, EC 4.6.1.1). Catalysed by adenylate cyclase: SCMU_13560.
  3',5'-Cyclic AMP <=> AMP. 3',5'-Cyclic AMP + H2O <=> AMP (R00191, EC 3.1.4.53). Catalysed by 3',5'-cyclic-AMP phosphodiesterase: cpdA (SCMU_04430).
  dATP <=> dADP. dATP + Pyruvate <=> dADP + Phosphoenolpyruvate (R01138, EC 2.7.1.40). Catalysed by pyruvate kinase: SCMU_19220.
  dADP <=> dAMP. ATP + dAMP <=> ADP + dADP (R01547, EC 2.7.4.3). Catalysed by adenylate kinase: adk.
  dAMP <=> Deoxyadenosine. dAMP + H2O <=> Deoxyadenosine + Orthophosphate (R02088, EC 3.1.3.5). Catalysed by 5'-nucleotidase: SCMU_04530.
  Deoxyadenosine <=> Deoxyinosine. Deoxyadenosine + H2O <=> Deoxyinosine + Ammonia (R02556, EC 3.5.4.4). Catalysed by adenosine deaminase: add1.
  Deoxyadenosine <=> Adenine. Deoxyadenosine + Orthophosphate <=> Adenine + 2-Deoxy-D-ribose 1-phosphate (R02557, EC 2.4.2.1). Catalysed by purine-nucleoside phosphorylase: SCMU_13340.
  Dimethyl sulfone <=> Methanesulfonic acid. Dimethyl sulfone + 2 Reduced FMN + 2 Oxygen <=> Methanesulfonic acid + Formaldehyde + 2 FMN + 2 H2O (R10203, EC 1.14.14.35). Catalysed by dimethylsulfone monooxygenase: SCMU_05210.
  Methanesulfonic acid <=> Sulfite. Methanesulfonic acid + NADH + H+ + Oxygen <=> Formaldehyde + NAD+ + Sulfite + H2O (R09513, EC 1.14.13.111). Catalysed by toluene monooxygenase system ferredoxin subunit: SCMU_04680.
  Methanesulfonic acid <=> Sulfite. Methanesulfonic acid + Reduced FMN + Oxygen <=> FMN + Sulfite + H2O + Formaldehyde (R10206, EC 1.14.14.34, 1.14.14.5). Catalysed by FMN reductase: SCMU_41120.
  1-(5'-Phosphoribosyl)-5-amino-4-imidazolecarboxamide <=> 5-Amino-4-imidazolecarboxyamide. 1-(5'-Phosphoribosyl)-5-amino-4-imidazolecarboxamide + Diphosphate <=> 5-Amino-4-imidazolecarboxyamide + 5-Phospho-alpha-D-ribose 1-diphosphate (R04378, EC 2.4.2.7). Catalysed by adenine phosphoribosyltransferase: apt.
  Inosine <=> Hypoxanthine. Inosine + H2O <=> Hypoxanthine + D-Ribose (R01770, EC 3.2.2.1). Catalysed by purine nucleosidase: SCMU_18750.
  Hypoxanthine <=> Adenine. Adenine + H2O <=> Hypoxanthine + Ammonia (R01244, EC 3.5.4.2). Catalysed by adenine deaminase: SCMU_10400.
  Hypoxanthine <=> Deoxyinosine. Deoxyinosine + Orthophosphate <=> Hypoxanthine + 2-Deoxy-D-ribose 1-phosphate (R02748, EC 2.4.2.1). Catalysed by purine-nucleoside phosphorylase: SCMU_13340.
  IMP <=> Hypoxanthine. IMP + Diphosphate <=> Hypoxanthine + 5-Phospho-alpha-D-ribose 1-diphosphate (R01132, EC 2.4.2.8). Catalysed by hypoxanthine phosphoribosyltransferase: SCMU_03080.
  Dimethylallyl diphosphate <=> tRNA containing 6-isopentenyladenosine. Dimethylallyl diphosphate + tRNA adenine <=> Diphosphate + tRNA containing 6-isopentenyladenosine (R01122, EC 2.5.1.75). Catalysed by tRNA dimethylallyltransferase: miaA (SCMU_16170).
  3-Methyl-2-oxobutanoic acid <=> L-Valine. L-Valine + Pyruvate <=> 3-Methyl-2-oxobutanoic acid + L-Alanine (R01215, EC 2.6.1.66). Catalysed by alanine-synthesizing transaminase: SCMU_27970.
  3-Methyl-2-oxobutanoic acid <=> [Dihydrolipoyllysine-residue (2-methylpropanoyl)transferase] S-(2-methylpropanoyl)dihydrolipoyllysine. 3-Methyl-2-oxobutanoic acid + Enzyme N6-(lipoyl)lysine <=> [Dihydrolipoyllysine-residue (2-methylpropanoyl)transferase] S-(2-methylpropanoyl)dihydrolipoyllysine + CO2 (R01701, EC 1.2.4.4). Catalysed by 2-oxoisovalerate dehydrogenase E1 component subunit alpha: SCMU_15440, SCMU_24530, SCMU_31680, pdhA_2; 2-oxoisovalerate dehydrogenase E1 component subunit beta: SCMU_15450, SCMU_24540, SCMU_31670, SCMU_38020.
  2-Oxobutanoate <=> 2-(alpha-Hydroxypropyl)thiamine diphosphate. 2-Oxobutanoate + Thiamin diphosphate <=> 2-(alpha-Hydroxypropyl)thiamine diphosphate + CO2 (R10996, EC 1.2.4.4). Catalysed by 2-oxoisovalerate dehydrogenase E1 component subunit alpha: SCMU_15440, SCMU_24530, SCMU_31680, pdhA_2; 2-oxoisovalerate dehydrogenase E1 component subunit beta: SCMU_15450, SCMU_24540, SCMU_31670, SCMU_38020.
  2-(alpha-Hydroxypropyl)thiamine diphosphate <=> Enzyme N6-(S-propyldihydrolipoyl)lysine. 2-(alpha-Hydroxypropyl)thiamine diphosphate + Enzyme N6-(lipoyl)lysine <=> Enzyme N6-(S-propyldihydrolipoyl)lysine + Thiamin diphosphate (R10997, EC 1.2.4.4). Catalysed by 2-oxoisovalerate dehydrogenase E1 component subunit alpha: SCMU_15440, SCMU_24530, SCMU_31680, pdhA_2; 2-oxoisovalerate dehydrogenase E1 component subunit beta: SCMU_15450, SCMU_24540, SCMU_31670, SCMU_38020.
  (S)-3-Methyl-2-oxopentanoic acid <=> [Dihydrolipoyllysine-residue (2-methylpropanoyl)transferase] S-(2-methylbutanoyl)dihydrolipoyllysine. (S)-3-Methyl-2-oxopentanoic acid + Enzyme N6-(lipoyl)lysine <=> [Dihydrolipoyllysine-residue (2-methylpropanoyl)transferase] S-(2-methylbutanoyl)dihydrolipoyllysine + CO2 (R04225, EC 1.2.4.4). Catalysed by 2-oxoisovalerate dehydrogenase E1 component subunit alpha: SCMU_15440, SCMU_24530, SCMU_31680, pdhA_2; 2-oxoisovalerate dehydrogenase E1 component subunit beta: SCMU_15450, SCMU_24540, SCMU_31670, SCMU_38020.
  (S)-2-Methylbutanoyl-CoA <=> [Dihydrolipoyllysine-residue (2-methylpropanoyl)transferase] S-(2-methylbutanoyl)dihydrolipoyllysine. (S)-2-Methylbutanoyl-CoA + Enzyme N6-(dihydrolipoyl)lysine <=> CoA + [Dihydrolipoyllysine-residue (2-methylpropanoyl)transferase] S-(2-methylbutanoyl)dihydrolipoyllysine (R03174, EC 2.3.1.168). Catalysed by 2-oxoisovalerate dehydrogenase E2 component (dihydrolipoyl transacylase): pdhC, SCMU_22130, SCMU_31660, SCMU_38010.
  alpha-D-Glucose <=> D-Fructose (R00878, EC 5.3.1.5). Catalysed by xylose isomerase: xylA (SCMU_04990).
  D-Fructose <=> D-Fructose 6-phosphate. ATP + D-Fructose <=> ADP + D-Fructose 6-phosphate (R00760, EC 2.7.1.4). Catalysed by fructokinase: SCMU_02700.
  D-Fructose 1-phosphate <=> Glycerone phosphate. D-Fructose 1-phosphate <=> Glycerone phosphate + D-Glyceraldehyde (R02568, EC 4.1.2.13). Catalysed by fructose-bisphosphate aldolase, class II: fba_1, fba_2.
  D-Fructose 1-phosphate <=> D-Fructose 1,6-bisphosphate. ATP + D-Fructose 1-phosphate <=> ADP + D-Fructose 1,6-bisphosphate (R13203, EC 2.7.1.56). Catalysed by 1-phosphofructokinase: SCMU_03640.
  D-Fructose <=> D-Fructose 1-phosphate. Protein N(pi)-phospho-L-histidine + D-Fructose <=> Protein histidine + D-Fructose 1-phosphate (R03232, EC 2.7.1.202). Catalysed by fructose PTS system EIIA component: SCMU_28270; fructose PTS system EIIBC or EIIC component: SCMU_03630.
  alpha-D-Glucose <=> beta-D-Glucose (R01602, EC 5.1.3.3). Catalysed by aldose 1-epimerase: SCMU_04940, galM.
  beta-D-Glucose <=> beta-D-Glucose 6-phosphate. ATP + beta-D-Glucose <=> ADP + beta-D-Glucose 6-phosphate (R01600, EC 2.7.1.2). Catalysed by glucokinase: SCMU_07070, SCMU_17570.
  beta-D-Glucose <=> beta-D-Glucose 6-phosphate. Polyphosphate + beta-D-Glucose <=> Polyphosphate + beta-D-Glucose 6-phosphate (R02187, EC 2.7.1.63). Catalysed by polyphosphate glucokinase: SCMU_17970.
  alpha-D-Glucose <=> Dextrin. Dextrin + H2O <=> D-Glucose + Dextrin (R01791, EC 3.2.1.10). Catalysed by oligo-1,6-glucosidase: agl (SCMU_10640).
  alpha-D-Glucose 6-phosphate <=> alpha-D-Glucose. Protein N(pi)-phospho-L-histidine + D-Glucose <=> Protein histidine + alpha-D-Glucose 6-phosphate (R02738, EC 2.7.1.199). Catalysed by sugar PTS system EIIA component: SCMU_10450.
  CTP <=> CMP. CTP + H2O <=> CMP + Diphosphate (R00515, EC 3.6.1.-). Catalysed by nucleoside triphosphate pyrophosphatase: SCMU_13430.
  CMP <=> Cytidine. CMP + H2O <=> Cytidine + Orthophosphate (R00511, EC 3.1.3.5). Catalysed by 5'-nucleotidase: SCMU_04530.
  Uracil <=> Cytosine. Cytosine + H2O <=> Uracil + Ammonia (R00974, EC 3.5.4.1). Catalysed by cytosine/creatinine deaminase: SCMU_08920.
  CDP <=> CMP. ATP + CMP <=> ADP + CDP (R00512, EC 2.7.4.25). Catalysed by CMP/dCMP kinase: SCMU_17370.
  dCTP <=> dUTP. dCTP + H2O <=> dUTP + Ammonia (R02325, EC 3.5.4.13). Catalysed by dCTP deaminase: dcd (SCMU_35910).
  dUDP <=> dUMP. ATP + dUMP <=> ADP + dUDP (R02098, EC 2.7.4.9). Catalysed by dTMP kinase: SCMU_07760.
  Cadaverine <=> 5-Aminopentanal. Cadaverine + H2O + Oxygen <=> 5-Aminopentanal + Ammonia + Hydrogen peroxide (R06740, EC 1.4.3.21). Catalysed by primary-amine oxidase: tynA (SCMU_24680), SCMU_40720.
  L-Serine <=> Dehydroalanine. L-Serine <=> Dehydroalanine + H2O (R00590, EC 4.3.1.17). Catalysed by L-serine dehydratase: sdaA.
  L-Serine <=> L-Cysteine. L-Serine + Hydrogen sulfide <=> L-Cysteine + H2O (R00891, EC 4.2.1.22). Catalysed by cystathionine beta-synthase: SCMU_30860.
  L-Serine <=> 5,10-Methylenetetrahydromethanopterin. L-Serine + 5,6,7,8-Tetrahydromethanopterin <=> 5,10-Methylenetetrahydromethanopterin + Glycine + H2O (R09099, EC 2.1.2.1). Catalysed by glycine hydroxymethyltransferase: glyA_1, glyA_2, glyA_3.
  D-Glycerate <=> 2-Hydroxy-3-oxopropanoate. D-Glycerate + NAD+ <=> 2-Hydroxy-3-oxopropanoate + NADH + H+ (R01745, EC 1.1.1.60). Catalysed by 2-hydroxy-3-oxopropionate reductase: garR (SCMU_23510), SCMU_33730.
  D-Glycerate <=> 2-Hydroxy-3-oxopropanoate. D-Glycerate + NADP+ <=> 2-Hydroxy-3-oxopropanoate + NADPH + H+ (R01747, EC 1.1.1.60). Catalysed by 2-hydroxy-3-oxopropionate reductase: garR, SCMU_33730.
  Chitobiose <=> N-Acetyl-D-glucosamine. Chitobiose + H2O <=> 2 N-Acetyl-D-glucosamine (R00022, EC 3.2.1.52). Catalysed by beta-N-acetylhexosaminidase: yejJ (SCMU_25790).
  Uroporphyrinogen I <=> Coproporphyrinogen I. Uroporphyrinogen I <=> Coproporphyrinogen I + 4 CO2 (R04972, EC 4.1.1.37). Catalysed by uroporphyrinogen decarboxylase: SCMU_26940.
  Heme <=> Heme O. Heme + H2O + trans,trans-Farnesyl diphosphate <=> Heme O + Diphosphate (R07411, EC 2.5.1.141). Catalysed by heme o synthase: ctaB (SCMU_19910).
  Heme O <=> Heme A. Heme O + H2O + 2 Acceptor <=> Heme A + 2 Reduced acceptor (R07412, EC 1.17.99.9). Catalysed by heme a synthase: SCMU_19920.
  Hydroxyproline <=> L-1-Pyrroline-3-hydroxy-5-carboxylate. Hydroxyproline + NAD+ <=> L-1-Pyrroline-3-hydroxy-5-carboxylate + NADH + H+ (R03291, EC 1.5.1.2). Catalysed by pyrroline-5-carboxylate reductase: proC.
  Hydroxyproline <=> L-1-Pyrroline-3-hydroxy-5-carboxylate. Hydroxyproline + NADP+ <=> L-1-Pyrroline-3-hydroxy-5-carboxylate + NADPH + H+ (R03293, EC 1.5.1.2). Catalysed by pyrroline-5-carboxylate reductase: proC.
  alpha-D-Ribose 1-phosphate <=> D-Ribose 5-phosphate (R01057, EC 5.4.2.2). Catalysed by phosphoglucomutase: SCMU_02890.
  UMP <=> UTP. UTP + H2O <=> UMP + Diphosphate (R00662, EC 3.6.1.-). Catalysed by nucleoside triphosphate pyrophosphatase: SCMU_13430.
  UMP <=> Uridine. UMP + H2O <=> Uridine + Orthophosphate (R00963, EC 3.1.3.5). Catalysed by 5'-nucleotidase: SCMU_04530.
  UMP <=> Uracil. UMP + Diphosphate <=> Uracil + 5-Phospho-alpha-D-ribose 1-diphosphate (R00966, EC 2.4.2.9). Catalysed by uracil phosphoribosyltransferase: upp (SCMU_06780); pyrimidine operon attenuation protein / uracil phosphoribosyltransferase: pyrR (SCMU_21760).
  Thiamin diphosphate <=> Thiamin monophosphate. Thiamin diphosphate + H2O <=> Thiamin monophosphate + Orthophosphate (R00615, EC 3.6.1.-). Catalysed by ribosome biogenesis GTPase / thiamine phosphate phosphatase: rsgA_1, rsgA_2.
  Thiamin diphosphate <=> Thiamin triphosphate. Thiamin diphosphate + ADP <=> Thiamin triphosphate + AMP (R11319, EC 2.7.4.3). Catalysed by adenylate kinase: adk.
  1-Phosphatidyl-D-myo-inositol <=> Inositol 1-phosphate. 1-Phosphatidyl-D-myo-inositol + H2O <=> Inositol 1-phosphate + 1,2-Diacyl-sn-glycerol (R03332, EC 3.1.4.3). Catalysed by phospholipase C: plcC_1 (SCMU_02190), plcC_2 (SCMU_31920), SCMU_36710.
  Inositol 1-phosphate <=> myo-Inositol. Inositol 1-phosphate + H2O <=> myo-Inositol + Orthophosphate (R01185, EC 3.1.3.25). Catalysed by myo-inositol-1(or 4)-monophosphatase: SCMU_08810, SCMU_13600.
  myo-Inositol <=> 2,4,6/3,5-Pentahydroxycyclohexanone. myo-Inositol + NAD+ <=> 2,4,6/3,5-Pentahydroxycyclohexanone + NADH + H+ (R01183, EC 1.1.1.18). Catalysed by myo-inositol 2-dehydrogenase / D-chiro-inositol 1-dehydrogenase: iolG_1 (SCMU_09370), iolG_2 (SCMU_09450), SCMU_09560, SCMU_09610.
  2,4,6/3,5-Pentahydroxycyclohexanone <=> 3D-3,5/4-Trihydroxycyclohexane-1,2-dione. 2,4,6/3,5-Pentahydroxycyclohexanone <=> 3D-3,5/4-Trihydroxycyclohexane-1,2-dione + H2O (R02782, EC 4.2.1.44). Catalysed by inosose dehydratase: SCMU_09360.
  3D-3,5/4-Trihydroxycyclohexane-1,2-dione <=> 5-Deoxy-D-glucuronate. 3D-3,5/4-Trihydroxycyclohexane-1,2-dione + H2O <=> 5-Deoxy-D-glucuronate (R08603, EC 3.7.1.22). Catalysed by 3D-(3,5/4)-trihydroxycyclohexane-1,2-dione acylhydrolase (decyclizing): SCMU_09340.
  5-Deoxy-D-glucuronate <=> 2-Deoxy-5-keto-D-gluconic acid (R08503, EC 5.3.1.30). Catalysed by 5-deoxy-glucuronate isomerase: SCMU_09400.
  Menaquinone <=> Menaquinol. Menaquinone + H+ + NADH <=> Menaquinol + NAD+ (R02964, EC 1.6.5.2). Catalysed by NAD(P)H dehydrogenase (quinone): SCMU_35090.
  4-Hydroxybenzoate <=> 4-Hydroxybenzaldehyde. 4-Hydroxybenzaldehyde + NAD+ + H2O <=> 4-Hydroxybenzoate + NADH + H+ (R01293, EC 1.2.1.28). Catalysed by benzaldehyde dehydrogenase (NAD): SCMU_39630.
  4-Hydroxybenzaldehyde <=> 4-Cresol. 4-Cresol + 4 Oxidized azurin + H2O <=> 4-Hydroxybenzaldehyde + 4 Reduced azurin + 4 H+ (R02675, EC 1.17.9.1). Catalysed by 4-cresol dehydrogenase (hydroxylating) flavoprotein subunit: SCMU_01910.
  4-Hydroxybenzoate <=> 3,4-Dihydroxybenzoate. 4-Hydroxybenzoate + Oxygen + NADPH + H+ <=> 3,4-Dihydroxybenzoate + NADP+ + H2O (R01298, EC 1.14.13.2). Catalysed by p-hydroxybenzoate 3-monooxygenase: pobA (SCMU_38290).
  2-Polyprenyl-6-methoxy-1,4-benzoquinone <=> 2-Polyprenyl-3-methyl-6-methoxy-1,4-benzoquinone. 2-Polyprenyl-6-methoxy-1,4-benzoquinone + S-Adenosyl-L-methionine <=> 2-Polyprenyl-3-methyl-6-methoxy-1,4-benzoquinone + S-Adenosyl-L-homocysteine (R08774). Catalysed by demethylmenaquinone methyltransferase / 2-methoxy-6-polyprenyl-1,4-benzoquinol methylase: menG.
  Links Ubiquinol and Ubiquinone. 2 Ubiquinol + Oxygen + 4 H+ <=> 2 Ubiquinone + 2 H2O + 4 H+ (R11325, EC 7.1.1.7). Catalysed by cytochrome bd ubiquinol oxidase subunit I: cydA (SCMU_18490); cytochrome bd ubiquinol oxidase subunit II: cydB (SCMU_18500).
  meso-2,6-Diaminoheptanedioate <=> UDP-N-acetylmuramoyl-L-alanyl-gamma-D-glutamyl-meso-2,6-diaminopimelate. ATP + UDP-N-acetylmuramoyl-L-alanyl-D-glutamate + meso-2,6-Diaminoheptanedioate <=> ADP + Orthophosphate + UDP-N-acetylmuramoyl-L-alanyl-gamma-D-glutamyl-meso-2,6-diaminopimelate (R02788, EC 6.3.2.13). Catalysed by UDP-N-acetylmuramoyl-L-alanyl-D-glutamate--2,6-diaminopimelate ligase: murE (SCMU_17760).
  UDP-N-acetylmuramoyl-L-alanyl-gamma-D-glutamyl-meso-2,6-diaminopimelate <=> UDP-N-acetylmuramoyl-L-alanyl-D-glutamyl-6-carboxy-L-lysyl-D-alanyl-D-alanine. ATP + UDP-N-acetylmuramoyl-L-alanyl-gamma-D-glutamyl-meso-2,6-diaminopimelate + D-Alanyl-D-alanine <=> ADP + Orthophosphate + UDP-N-acetylmuramoyl-L-alanyl-D-glutamyl-6-carboxy-L-lysyl-D-alanyl-D-alanine (R04617, EC 6.3.2.10). Catalysed by UDP-N-acetylmuramoyl-tripeptide--D-alanyl-D-alanine ligase: murF (SCMU_17770).
  UDP-N-acetylmuramoyl-L-alanyl-D-glutamyl-6-carboxy-L-lysyl-D-alanyl-D-alanine <=> Undecaprenyl-diphospho-N-acetylmuramoyl-L-alanyl-D-glutamyl-meso-2,6-diaminopimeloyl-D-alanyl-D-alanine. UDP-N-acetylmuramoyl-L-alanyl-D-glutamyl-6-carboxy-L-lysyl-D-alanyl-D-alanine + di-trans,poly-cis-Undecaprenyl phosphate <=> UMP + Undecaprenyl-diphospho-N-acetylmuramoyl-L-alanyl-D-glutamyl-meso-2,6-diaminopimeloyl-D-alanyl-D-alanine (R05630, EC 2.7.8.13). Catalysed by phospho-N-acetylmuramoyl-pentapeptide-transferase: mraY (SCMU_17780).
  Undecaprenyl-diphospho-N-acetylmuramoyl-L-alanyl-D-glutamyl-meso-2,6-diaminopimeloyl-D-alanyl-D-alanine <=> Undecaprenyl-diphospho-N-acetylmuramoyl-(N-acetylglucosamine)-L-alanyl-D-glutamyl-meso-2,6-diaminopimeloyl-D-alanyl-D-alanine. Undecaprenyl-diphospho-N-acetylmuramoyl-L-alanyl-D-glutamyl-meso-2,6-diaminopimeloyl-D-alanyl-D-alanine + UDP-N-acetyl-alpha-D-glucosamine <=> Undecaprenyl-diphospho-N-acetylmuramoyl-(N-acetylglucosamine)-L-alanyl-D-glutamyl-meso-2,6-diaminopimeloyl-D-alanyl-D-alanine + UDP (R05032, EC 2.4.1.227). Catalysed by UDP-N-acetylglucosamine--N-acetylmuramyl-(pentapeptide) pyrophosphoryl-undecaprenol N-acetylglucosamine transferase: murG (SCMU_17810).

Name of this pathway: Metabolic pathways - Sinomonas cyclohexanicum
KEGG pathway ccyc01100
